saponin biosynthesis IV in an organism or community that the file does not name
Subsystem of metaCyc (sthiele/pyasp), a genome-scale metabolic model of an organism or community that the file does not name. It holds 4 reactions.
The model file names no subsystems; reactions are grouped by the subsystem or pathway that their identifiers have in BiGG, VMH, KEGG or MetaCyc, so a group may be only a fragment of its pathway.

reaction | equation | compartment | EC | gene rule | PMID
RXN-9035 | UDP-D-glucose: C15H24N2O17P2 + medicagenate: C30H44O6 <-> a medicagenate monoglucoside: + UDP: C9H11N2O12P2 | CCO-CYTOSOL | - | - | -
RXN-9036 | UDP-D-glucose: C15H24N2O17P2 + hederagenin: C30H47O4 <-> a hederagenin monoglucoside: + UDP: C9H11N2O12P2 | CCO-CYTOSOL | - | - | -
RXN-9037 | UDP-D-glucose: C15H24N2O17P2 + soyasapogenol B: C30H50O3 <-> a soyasapogenol B monoglucoside: + UDP: C9H11N2O12P2 | CCO-CYTOSOL | - | - | -
RXN-9038 | UDP-D-glucose: C15H24N2O17P2 + soyasapogenol E: C30H48O3 <-> a soyasapogenol E monoglucoside: + UDP: C9H11N2O12P2 | CCO-CYTOSOL | - | - | -